Pathway: Sulfur cycle - Geminocystis sp. NIES-3708
KEGG pathway gee01320
Organism: Geminocystis sp. NIES-3708 (Prokaryotes > Bacteria > Cyanobacteriota > Geminocystis)
Genes are placed on KEGG's reference pathway by orthology. The organism may not use every step.
Class: Pathway map

Sulfur is one of the six most common chemical elements CHNOPS that constitute living organisms. This map shows a biogeochemical cycle of sulfur compounds and how different microorganisms are responsible for chemical transformations under different environments including atmospheric, hydrospheric and lithospheric environments. Details of chemical reactions and responsible enzymes are shown in map00920 for Sulfur metabolism. Here chemical transformations are represented by KEGG modules, including sulfur reduction from elemental sulfur to hydrogen sulfide by sulfur-reducing bacteria and archaea, sulfide oxidation from hydrogen sulfide to elemental sulfur by sulfur-oxidizing phototrophs, sulfur oxidataion from thiosulfate to sulfate by sulfur-oxidizing chemotrophs, dissimilatory sulfate reduction by sulfate-reducing bacteria and archaea, and assimilatory sulfate reduction by both prokaryotes and eukaryotes excluding animals.

Assimilatory sulfate reduction, sulfate => H2S (module M00176, complete in this genome)
1. Sulfate => Adenylyl sulfate. ATP + Sulfate <=> Diphosphate + Adenylyl sulfate (R00529, EC 2.7.7.4). Catalysed by sulfate adenylyltransferase: GM3708_1715.
2. Adenylyl sulfate => 3'-Phosphoadenylyl sulfate. ATP + Adenylyl sulfate <=> ADP + 3'-Phosphoadenylyl sulfate (R00509, EC 2.7.1.25). Catalysed by adenylylsulfate kinase: GM3708_2827.
3. 3'-Phosphoadenylyl sulfate => Sulfite. Thioredoxin + 3'-Phosphoadenylyl sulfate <=> Thioredoxin disulfide + Sulfite + Adenosine 3',5'-bisphosphate (R02021, EC 1.8.4.8). Catalysed by phosphoadenosine phosphosulfate reductase: GM3708_2255.
4. Sulfite => Hydrogen sulfide. Hydrogen sulfide + 6 Oxidized ferredoxin + 3 H2O <=> Sulfite + 6 Reduced ferredoxin + 6 H+ (R00859, EC 1.8.7.1). Catalysed by sulfite reductase (ferredoxin): GM3708_616.

Further reactions
  Hydrogen sulfide => L-Cysteine. O-Acetyl-L-serine + Hydrogen sulfide <=> L-Cysteine + Acetate (R00897, EC 2.5.1.47). Catalysed by cysteine synthase: GM3708_1623, GM3708_2683.

Modules complete in this genome
  Cysteine biosynthesis, serine => cysteine (M00021)
  Assimilatory sulfate reduction, sulfate => H2S (M00176)
